Methylglyoxal Metabolism in an organism or community that the file does not name
Subsystem of ST32133_grampos_2022gapclosed (jeremymchacon/comets_protocols), a genome-scale metabolic model of an organism or community that the file does not name. It holds 6 reactions and 11 genes.
The model file names no subsystems; reactions are grouped by the subsystem or pathway that their identifiers have in BiGG, VMH, KEGG or MetaCyc, so a group may be only a fragment of its pathway.

- H+ + D-Lactaldehyde + NADH <-> (R)-Propane-1,2-diol + NAD+ in the cytosol. Lacaldehyde reductase (R-propane-1,2-diol forming) (EC 1.1.1.77), encoded by ST2676256460.
- Dihydroxyacetone phosphate -> Methylglyoxal + Phosphate in the cytosol. Methylglyoxal synthase (EC 4.2.3.3), encoded by G_ST2676247440 (can also be spontaneous).
- H+ + Methylglyoxal + NADPH -> Acetol + NADP+ in the cytosol. Aldose reductase (methylglyoxal) (EC 1.1.1.-), encoded by G_ST2676247793 or ST2676254977 or ST2676255921 or ST2676256137.
- H+ + Methylglyoxal + NADPH -> L-Lactaldehyde + NADP+ in the cytosol. L-Lactaldehyde:NADP+ 1-oxidoreductase (EC 1.2.1.49), encoded by ST2676256546.
- Reduced glutathione + Methylglyoxal -> (R)-S-Lactoylglutathione in the cytosol. Lactoylglutathione lyase (EC 4.4.1.5), encoded by G_ST2676246855 or ST2676254017.
- H2O + (R)-S-Lactoylglutathione -> Reduced glutathione + H+ + D-Lactate in the cytosol. Hydroxyacylglutathione hydrolase (EC 3.1.2.6), encoded by G_ST2676249047 or ST2676249683.

Genes: G_ST2676247793, ST2676254977, ST2676255921, ST2676256137, G_ST2676249047, ST2676249683, ST2676256546, ST2676256460, G_ST2676246855, ST2676254017, G_ST2676247440